Cell wall biosynthesis in Streptococcus mutans SF1
Subsystem of AGORA2 Streptococcus mutans SF1, a genome-scale metabolic model of Streptococcus mutans SF1, version 2.01. It holds 61 reactions and 35 genes.

reaction | equation | compartment | EC | gene rule | PMID
CDPEAS: R07384 | CMP + 2 H+ + Plasmenylethanolamine ⇌ 1-Alkenyl-2-acylglycerol + CDP-ethanolamine(1-) | cytosol | - | mraY [WP_002278857.1] or SMU80_RS09595 | -
CDPGLYCGPT: CDP-glycerol polyglycerophosphate glycerophosphotransferase | N-Acetyl-beta-D-mannosaminyl-1,4-N-acetyl-D- glucosaminyldiphosphoundecaprenol + 45 CDPglycerol ⇌ 45 CMP + 45 H+ + Prenol-45n teichoic acid | cytosol | - | - | -
ALAPGPL: D-alanine-polyphosphoribitol ligase | 45 D-alanine + 45 ATP + Prenol-45n teichoic acid → 45 AMP + 45 H2O + 45 Diphosphate + Prenol-45n teichoic acid-alanine substituted | cytosol | - | SMU80_RS07790 and SMU80_RS07795 and (dltC [WP_002262584.1] or SMU80_RS07785) and SMU80_RS07780 | -
TECAAE: Teichoic acid D-alanine substituted export | Peptidoglycan polymer (n-1 subunits) + Prenol-45n teichoic acid-alanine substituted ⇌ glycerol teichoic acid (n=45), linked, D-ala substituted + Undecaprenyl phosphate | cytosol | - | - | -
ACGAMT: UDP-N-acetylglucosamine:undecaprenylphosphate N-acetylglucosamine -1-phosphate transferase | UDP-N-acetyl-alpha-D-glucosamine(2-) + Undecaprenyl phosphate → UMP + Undecaprenyl diphospho N-acetyl-glucosamine | cytosol | 2.7.8.33 | SMU80_RS04900 | -
TECA4S: Minor teichoic acid synthesis (n=30) | H2O + 30 UDP-N-acetyl-D-galactosamine(2-) + 30 UDPglucose ⇌ minor teichoic acid (acetylgalactosamine glucose phosphate, n=30) + 30 UDP + 30 UMP | cytosol | - | - | -
PAPPT2: phospho-N-acetylmuramoyl-pentapeptide-transferase (gamma-glutamate) | UDP-N-acetylmuramoyl-L-alanyl-gamma-D-glutamyl-L-lysyl-D-alanyl-D-alanine + Undecaprenyl phosphate → Undecaprenyl-diphospho-N-acetylmuramoyl-L-alanyl-gamma-D-glutamyl-L-lysyl-D-alanyl-D-alanine + UMP | cytosol | 2.7.8.13 | SMU80_RS09595 or mraY [WP_002278857.1] | -
UAGPT2: UDP-N-acetylglucosamine-N-acetylmuramyl-(pentapeptide)pyrophosphoryl-undecaprenol N-acetylglucosamine transferase | Undecaprenyl-diphospho-N-acetylmuramoyl-L-alanyl-gamma-D-glutamyl-L-lysyl-D-alanyl-D-alanine + UDP-N-acetyl-alpha-D-glucosamine(2-) → H+ + Undecaprenyl-diphospho-N-acetylmuramoyl-(N-acetylglucosamine)-L-alanyl-gamma-D-glutamyl-L-lysyl-D-alanyl-D-alanine + UDP | cytosol | 2.4.1.227 | SMU80_RS06125 or I6L88_RS06330 [WP_002262066.1] | -
GLNSP2: glutamine synthetase (uaaGgla) | ATP + Ammonium + Undecaprenyl-diphospho-N-acetylmuramoyl-(N-acetylglucosamine)-L-alanyl-gamma-D-glutamyl-L-lysyl-D-alanyl-D-alanine → ADP + H+ + phosphate + Undecaprenyl-diphospho-N-acetylmuramoyl-(N-acetylglucosamine)-L-alanyl-D-isoglutaminyl-L-lysyl-D-alanyl-D-alanine | cytosol | 6.3.1.2 | SMU80_RS01595 | -
PAPPT3: phospho-N-acetylmuramoyl-pentapeptide-transferase (meso-2,6-diaminopimelate) | Undecaprenyl phosphate + UDP-N-acetylmuramoyl-L-alanyl-D-glutamyl-meso-2,6-diaminopimeloyl-D-alanyl-D-alanine → Undecaprenyl-diphospho-N-acetylmuramoyl-L-alanyl-D-glutamyl-meso-2,6-diaminopimeloyl-D-alanyl-D-alanine + UMP | cytosol | 2.7.8.13 | SMU80_RS09595 or mraY [WP_002278857.1] | -
UAGPT3: UDP-N-acetylglucosamine-N-acetylmuramyl-(pentapeptide)pyrophosphoryl-undecaprenol N-acetylglucosamine transferase | UDP-N-acetyl-alpha-D-glucosamine(2-) + Undecaprenyl-diphospho-N-acetylmuramoyl-L-alanyl-D-glutamyl-meso-2,6-diaminopimeloyl-D-alanyl-D-alanine → H+ + Undecaprenyl-diphospho-N-acetylmuramoyl-(N-acetylglucosamine)-L-ala-D-glu-meso-2,6-diaminopimeloyl-D-ala-D-ala + UDP | cytosol | 2.4.1.227 | SMU80_RS06125 or I6L88_RS06330 [WP_002262066.1] | -
GLNSP3: glutamine synthetase (uaagmda) | ATP + Ammonium + Undecaprenyl-diphospho-N-acetylmuramoyl-(N-acetylglucosamine)-L-ala-D-glu-meso-2,6-diaminopimeloyl-D-ala-D-ala → ADP + H+ + phosphate + Undecaprenyl-diphospho-N-acetylmuramoyl-(N-acetylglucosamine)-L-alanyl-D-glutaminyl-meso-2,6-diaminopimeloyl-D-alanyl-D-alanine | cytosol | 6.3.1.2 | SMU80_RS01595 | -
PEPGLY: Peptidoglycan subunit synthesis | Peptidoglycan polymer (n-1 subunits) + H+ + Undecaprenyl-diphospho-N-acetylmuramoyl-(N-acetylglucosamine)-L-ala-D-glu-meso-2,6-diaminopimeloyl-D-ala-D-ala → Peptidoglycan polymer (n subunits) + CO2 + Undecaprenyl diphosphate | cytosol | - | SMU80_RS09720 or SMU80_RS03385 or SMU80_RS06485 or SMU80_RS05805 | -
UDCPDP: undecaprenyl-diphosphatase | H2O + Undecaprenyl diphosphate → H+ + phosphate + Undecaprenyl phosphate | cytosol | 3.6.1.27 | WP_002262750.1 or SMU80_RS04890 | -
TECAGE: Teichoic acid glucose substituted export | Peptidoglycan polymer (n-1 subunits) + Prenol-45n teichoic acid-glucose substituted ⇌ glycerol teichoic acid (n=45), linked, glucose substituted + Undecaprenyl phosphate | cytosol | - | - | -
TECAUE: Teichoic acid unsubstituted export | Peptidoglycan polymer (n-1 subunits) + Prenol-45n teichoic acid ⇌ glycerol teichoic acid (n=45), linked, unsubstituted + Undecaprenyl phosphate | cytosol | - | - | -
PGPGT: Polyglycerol-phosphate alpha-glucosyltransferase | Prenol-45n teichoic acid + 45 UDPglucose ⇌ 45 H+ + Prenol-45n teichoic acid-glucose substituted + 45 UDP | cytosol | - | - | -
ETHAAL: Ethanolamine ammonia-lyase | Ethanolamine → Acetaldehyde + Ammonium | cytosol | 4.3.1.7 | SMU80_RS02360 or WP_002293467.1 | -
G1PACT: glucosamine-1-phosphate N-acetyltransferase | Acetyl-CoA + D-Glucosamine 1-phosphate → N-Acetyl-D-glucosamine 1-phosphate + CoA + H+ | cytosol | 2.3.1.157 | 857121.3.1498_5_4.peg | -
GLNSP1: glutamine synthetase (uaaAgld) | ATP + Ammonium + Undecaprenyl-diphospho-N-acetylmuramoyl-(N-acetylglucosamine)-L-alanyl-D-glutamyl-L-lysyl-D-alanyl-D-alanine → ADP + H+ + phosphate + Undecaprenyl-diphospho-N-acetylmuramoyl-(N-acetylglucosamine)-L-alanyl-D-glutaminyl-L-lysyl-D-alanyl-D-alanine | cytosol | 6.3.1.2 | SMU80_RS01595 | -
HDG3PACT: Hexadecanoyl(palmitoyl)-glycerol-3-phosphate O-acyltransferase | Glycerol 3-phosphate + fa6coa,Iso-C16:0 CoA Isohexadecanoyl-CoA ⇌ 1-hexadecanoyl-sn-glycerol 3-phosphate + CoA | cytosol | - | WP_002285475.1 or (SMU80_RS09775 and SMU80_RS03310) | -
IHDUDPMG: isoheptadecanoyl-UDP-glucosyltransferase (monoglucosyl) | 1,2-Diisoheptadecanoyl-sn-glycerol + UDPglucose ⇌ H+ + Monoglucosyl-1,2 diisoheptadecanoylglycerol + UDP | cytosol | - | - | -
IHDUDPG: isoheptadecanoyl-UDP-glucosyltransferase (diglucosyl) | Monoglucosyl-1,2 diisoheptadecanoylglycerol + UDPglucose ⇌ Diglucosyl-1,2 diisoheptadecanoylglycerol + H+ + UDP | cytosol | - | - | -
TECA1SI17: isoheptadecanoyl-lipoteichoic acid synthesis (n=24), linked, unsubstituted | 24 CDPglycerol + Diglucosyl-1,2 diisoheptadecanoylglycerol ⇌ 24 CMP + 24 H+ + Isoheptadecanoyllipoteichoic acid (n=24), linked, unsubstituted | cytosol | 2.7.8.12 | - | -
TECA2SI17: Isoheptadecanoyl-lipoteichoic acid synthesis n=24 linked glucose substituted | Isoheptadecanoyllipoteichoic acid (n=24), linked, unsubstituted + 24 UDPglucose ⇌ 24 H+ + Isoheptadecanoyllipoteichoic acid (n=24), linked, glucose substituted + 24 UDP | cytosol | - | - | -
TECA3SI17: Isoheptadecanoyl-lipoteichoic acid synthesis n=24 unlinked D-alanine substituted | 24 D-alanine + 24 ATP + Isoheptadecanoyllipoteichoic acid (n=24), linked, unsubstituted → 24 AMP + 24 H2O + Isoheptadecanoyllipoteichoic acid (n=24), linked, D-alanine substituted + 24 Diphosphate | cytosol | - | SMU80_RS07780 | -
TECA5SI17: isoheptadecanoyl-lipoteichoic acid synthesis (n=24), linked, N-acetylglucosamine substituted | Isoheptadecanoyllipoteichoic acid (n=24), linked, unsubstituted + 24 UDP-N-acetyl-alpha-D-glucosamine(2-) ⇌ 24 H+ + Isoheptadecanoyllipoteichoic acid (n=24), linked, N-acetyl-D-glucosamine + 24 UDP | cytosol | 2.7.8.- | SMU80_RS04900 | -
PGAMT: phosphoglucosamine mutase | D-Glucosamine 1-phosphate ⇌ D-Glucosamine 6-phosphate | cytosol | 5.4.2.10 | 857121.3.986_3.peg | -
SGAT: Stearoyl-glycerol-3-phosphate O-acyltransferase | Glycerol 3-phosphate + Stearoyl-CoA (n-C18:0CoA) → 1-octadecanoyl-sn-glycerol 3-phosphate + CoA | cytosol | - | WP_002285475.1 or (SMU80_RS03310 and SMU80_RS09775) | -
SUDPMGT: Stearoyl-UDP-glucosyltransferase monoglucosyl | 1,2-Diacyl-sn-glycerol (dioctadecanoyl, n-C18:0) + UDPglucose → H+ + Monoglucosyl-1,2 distearoylglycerol + UDP | cytosol | - | - | -
SUDPDGT: Stearoyl-UDP-glucosyltransferase diglucosyl | Monoglucosyl-1,2 distearoylglycerol + UDPglucose → Diglucosyl-1,2 distearoylglycerol + H+ + UDP | cytosol | - | - | -
TECA1S180: stearoyl-lipoteichoic acid synthesis (n=24), linked, unsubstituted | 24 CDPglycerol + Diglucosyl-1,2 distearoylglycerol ⇌ 24 CMP + 24 H+ + Stearoyllipoteichoic acid (n=24), linked, unsubstituted | cytosol | 2.7.8.12 | - | -
TECA2S180: Stearoyl-lipoteichoic acsd synthesis n=24 linked glucose substituted | Stearoyllipoteichoic acid (n=24), linked, unsubstituted + 24 UDPglucose ⇌ 24 H+ + Stearoyllipoteichoic acid (n=24), linked, glucose substituted + 24 UDP | cytosol | - | - | -
TECA3S180: Stearoyl-lipoteichoic acid synthesis n=24 unlinked D-alanine substituted | 24 D-alanine + 24 ATP + Stearoyllipoteichoic acid (n=24), linked, unsubstituted → 24 AMP + 24 H2O + 24 Diphosphate + Stearoyllipoteichoic acid (n=24), linked, D-alanine substituted | cytosol | - | SMU80_RS07780 | -
TECA5S180: stearoyl-lipoteichoic acid synthesis (n=24), linked, N-acetylglucosamine substituted | Stearoyllipoteichoic acid (n=24), linked, unsubstituted + 24 UDP-N-acetyl-alpha-D-glucosamine(2-) ⇌ 24 H+ + Stearoyllipoteichoic acid (n=24), linked, N-acetyl-D-glucosamine + 24 UDP | cytosol | 2.7.8.- | SMU80_RS04900 | -
TDG3PACT: Tetradecanoyl-CoA(myristoyl)-glycerol-3-phosphate O-acyltransferase | Glycerol 3-phosphate + Tetradecanoyl-CoA (n-C14:0CoA) ⇌ 1-tetradecanoyl-sn-glycerol 3-phosphate + CoA | cytosol | - | WP_002285475.1 or (SMU80_RS09775 and SMU80_RS03310) | -
TDPDRE: DTDP-4-Dehydrorhamnose 3, 5-Epimerase | dTDP-4-dehydro-6-deoxy-alpha-D-glucose(2-) → dTDP-4-dehydro-6-deoxy-L-mannose(2-) | cytosol | 5.1.3.13 | SMU80_RS05110 or WP_002293736.1 | -
TECA1SAI17: anteisoheptadecanoyl-lipoteichoic acid synthesis (n=24), linked, unsubstituted | 24 CDPglycerol + Diglucosyl-1,2 dianteisoheptadecanoylglycerol ⇌ Anteisoheptadecanoyllipoteichoic acid (n=24), linked, unsubstituted + 24 CMP + 24 H+ | cytosol | 2.7.8.12 | - | -
TECA2SAI17: Anteisoheptadecanoyl-lipoteichoic acid synthesis n=24 linked glucose substituted | Anteisoheptadecanoyllipoteichoic acid (n=24), linked, unsubstituted + 24 UDPglucose ⇌ Anteisoheptadecanoyllipoteichoic acid (n=24), linked, glucose substituted + 24 H+ + 24 UDP | cytosol | - | - | -
TECA3SAI17: Anteisoheptadecanoyl-lipoteichoic acid synthesis n=24 unlinked D-alanine substituted | Anteisoheptadecanoyllipoteichoic acid (n=24), linked, unsubstituted + 24 D-alanine + 24 ATP → Anteisoheptadecanoyllipoteichoic acid (n=24), linked, D-alanine substituted + 24 AMP + 24 H2O + 24 Diphosphate | cytosol | - | SMU80_RS07780 | -
TECA5SAI17: anteisoheptadecanoyl-lipoteichoic acid synthesis (n=24), linked, N-acetylglucosamine substituted | Anteisoheptadecanoyllipoteichoic acid (n=24), linked, unsubstituted + 24 UDP-N-acetyl-alpha-D-glucosamine(2-) ⇌ Anteisoheptadecanoyllipoteichoic acid (n=24), linked, N-acetyl-D-glucosamine + 24 H+ + 24 UDP | cytosol | 2.7.8.- | SMU80_RS04900 | -
TECA3S140: Myristoyl-lipoteichoic acid synthesis n=24 unlinked D-alanine substituted | 24 D-alanine + 24 ATP + Myristoyllipoteichoic acid (n=24), linked, unsubstituted → 24 AMP + 24 H2O + Myristoyllipoteichoic acid (n=24), linked, D-alanine substituted + 24 Diphosphate | cytosol | - | SMU80_RS07780 | -
TECA3S160: Palmitoyl-lipoteichoic acid synthesis n=24 unlinked D-alanine substituted | 24 D-alanine + 24 ATP + Palmitoyllipoteichoic acid (n=24), linked, unsubstituted → 24 AMP + 24 H2O + Palmitoyllipoteichoic acid (n=24), linked, D-alanine substituted + 24 Diphosphate | cytosol | - | SMU80_RS07780 | -
TECA3SAI15: Anteisopentadecanoyl-lipoteichoic acid synthesis n=24 unlinked D-alanine substituted | Anteisopentadecanoyllipoteichoic acid (n=24), linked, unsubstituted + 24 D-alanine + 24 ATP → Anteisopentadecanoyllipoteichoic acid (n=24), linked, D-alanine substituted + 24 AMP + 24 H2O + 24 Diphosphate | cytosol | - | SMU80_RS07780 | -
TECA3SI14: Isotetradecanoyl-lipoteichoic acid synthesis n=24 unlinked D-alanine substituted | 24 D-alanine + 24 ATP + Isotetradecanoyllipoteichoic acid (n=24), linked, unsubstituted → 24 AMP + 24 H2O + Isotetradecanoyllipoteichoic acid (n=24), linked, D-alanine substituted + 24 Diphosphate | cytosol | - | SMU80_RS07780 | -
TECA3SI15: Isopentadecanoyl-lipoteichoic acid synthesis n=24 unlinked D-alanine substituted | 24 D-alanine + 24 ATP + Isopentadecanoyllipoteichoic acid (n=24), linked, unsubstituted → 24 AMP + 24 H2O + Isopentadecanoyllipoteichoic acid (n=24), linked, D-alanine substituted + 24 Diphosphate | cytosol | - | SMU80_RS07780 | -
TECA3SI16: Isohexadecanoyl-lipoteichoic acid synthesis n=24 unlinked D-alanine substituted | 24 D-alanine + 24 ATP + Isohexadecanoyllipoteichoic acid (n=24), linked, unsubstituted → 24 AMP + 24 H2O + Isohexadecanoyllipoteichoic acid (n=24), linked, D-alanine substituted + 24 Diphosphate | cytosol | - | SMU80_RS07780 | -
TECA5S140: myristoyl-lipoteichoic acid synthesis (n=24), linked, N-acetylglucosamine substituted | Myristoyllipoteichoic acid (n=24), linked, unsubstituted + 24 UDP-N-acetyl-alpha-D-glucosamine(2-) ⇌ 24 H+ + Myristoyllipoteichoic acid (n=24), linked, N-acetyl-D-glucosamine + 24 UDP | cytosol | 2.7.8.- | SMU80_RS04900 | -
TECA5S160: palmitoyl-lipoteichoic acid synthesis (n=24), linked, N-acetylglucosamine substituted | Palmitoyllipoteichoic acid (n=24), linked, unsubstituted + 24 UDP-N-acetyl-alpha-D-glucosamine(2-) ⇌ 24 H+ + Palmitoyllipoteichoic acid (n=24), linked, N-acetyl-D-glucosamine + 24 UDP | cytosol | 2.7.8.- | SMU80_RS04900 | -
TECA5SAI15: anteisopentadecanoyl-lipoteichoic acid synthesis (n=24), linked, N-acetylglucosamine substituted | Anteisopentadecanoyllipoteichoic acid (n=24), linked, unsubstituted + 24 UDP-N-acetyl-alpha-D-glucosamine(2-) ⇌ Anteisopentadecanoyllipoteichoic acid (n=24), linked, N-acetyl-D-glucosamine + 24 H+ + 24 UDP | cytosol | 2.7.8.- | SMU80_RS04900 | -
TECA5SI14: isotetradecanoyl-lipoteichoic acid synthesis (n=24), linked, N-acetylglucosamine substituted | Isotetradecanoyllipoteichoic acid (n=24), linked, unsubstituted + 24 UDP-N-acetyl-alpha-D-glucosamine(2-) ⇌ 24 H+ + Isotetradecanoyllipoteichoic acid (n=24), linked, N-acetyl-D-glucosamine + 24 UDP | cytosol | 2.7.8.- | SMU80_RS04900 | -
TECA5SI15: isopentadecanoyl-lipoteichoic acid synthesis (n=24), linked, N-acetylglucosamine substituted | Isopentadecanoyllipoteichoic acid (n=24), linked, unsubstituted + 24 UDP-N-acetyl-alpha-D-glucosamine(2-) ⇌ 24 H+ + Isopentadecanoyllipoteichoic acid (n=24), linked, N-acetyl-D-glucosamine + 24 UDP | cytosol | 2.7.8.- | SMU80_RS04900 | -
TECA5SI16: isohexadecanoyl-lipoteichoic acid synthesis (n=24), linked, N-acetylglucosamine substituted | Isohexadecanoyllipoteichoic acid (n=24), linked, unsubstituted + 24 UDP-N-acetyl-alpha-D-glucosamine(2-) ⇌ 24 H+ + Isohexadecanoyllipoteichoic acid (n=24), linked, N-acetyl-D-glucosamine + 24 UDP | cytosol | 2.7.8.- | SMU80_RS04900 | -
UAPGR: UDP-N-acetylenolpyruvoylglucosamine reductase | H+ + NADPH + UDP-N-acetyl-3-O-(1-carboxyvinyl)-D-glucosamine → NADP+ + UDP-N-acetylmuramate | cytosol | 1.1.1.158 | SMU80_RS02620 or WP_002305736.1 | -
UAMAS: UDP-N-acetylmuramoyl-L-alanine synthetase | L-alanine + ATP + UDP-N-acetylmuramate → ADP + H+ + phosphate + UDP-N-acetylmuramoyl-L-alanine | cytosol | 6.3.2.8 | SMU80_RS07975 | -
UAMAGS: UDP-N-acetylmuramoyl-L-alanyl-D-glutamate synthetase | ATP + D-Glutamate + UDP-N-acetylmuramoyl-L-alanine → ADP + H+ + phosphate + UDP-N-acetylmuramoyl-L-alanyl-D-glutamate | cytosol | 6.3.2.9 | WP_002293860.1 or SMU80_RS06130 | -
AMAGLL: UDP-N-acetylmuramoyl-L-alanyl-D-glutamate:L-lysine ligase | ATP + L-lysine + UDP-N-acetylmuramoyl-L-alanyl-D-glutamate ⇌ ADP + H+ + phosphate + UDP-N-acetylmuramoyl-L-alanyl-alpha-D-glutamyl-L-lysine | cytosol | - | I6L88_RS07430 [WP_002277594.1] or SMU80_RS08495 | -
UAAGDS: UDP-N-acetylmuramoyl-L-alanyl-D-glutamyl-meso-2,6-diaminopimelate synthetase | meso-2,6-Diaminoheptanedioate + ATP + UDP-N-acetylmuramoyl-L-alanyl-D-glutamate → ADP + H+ + phosphate + UDP-N-acetylmuramoyl-L-alanyl-D-gamma-glutamyl-meso-2,6-diaminopimelate | cytosol | 6.3.2.13 | - | -
UGMDDS: UDP-N-acetylmuramoyl-L-alanyl-D-glutamyl-meso-2,6-diaminopimeloyl-D-alanyl-D-alanine synthetase | D-Alanyl-D-alanine + ATP + UDP-N-acetylmuramoyl-L-alanyl-D-gamma-glutamyl-meso-2,6-diaminopimelate → ADP + H+ + phosphate + UDP-N-acetylmuramoyl-L-alanyl-D-glutamyl-meso-2,6-diaminopimeloyl-D-alanyl-D-alanine | cytosol | 6.3.2.15 | - | -
UDCPDPS: Undecaprenyl diphosphate synthase | Farnesyl diphosphate + 8 Isopentenyl diphosphate → 8 Diphosphate + Undecaprenyl diphosphate | cytosol | 2.5.1.31 | SMU80_RS04460 | -
URFGTT | 2-Octaprenyl-6-methoxy-1,4-benzoquinone + S-Adenosyl-L-methionine → 2-Octaprenyl-3-methyl-6-methoxy-1,4-benzoquinone + S-Adenosyl-L-homocysteine + H+ | cytosol | 2.1.1.- | 857121.3.803_13.peg | -